A KEGG organism pathway
Organism: Leptodesmis sichuanensis (Prokaryotes > Bacteria > Cyanobacteriota > Leptodesmis)
The steps and any description are KEGG's general ones. This genome's genes are matched to them by orthology.

Reaction sequence 1:
1. CO2 + D-Ribulose 1,5-bisphosphate => 3-Phospho-D-glycerate. D-Ribulose 1,5-bisphosphate + CO2 + H2O <=> 2 3-Phospho-D-glycerate (R00024, EC 4.1.1.39). Catalysed by ribulose-bisphosphate carboxylase large chain: KIK02_17265; ribulose-bisphosphate carboxylase small chain: KIK02_17275.
2. 3-Phospho-D-glycerate <=> 3-Phospho-D-glyceroyl phosphate. ATP + 3-Phospho-D-glycerate <=> ADP + 3-Phospho-D-glyceroyl phosphate (R01512, EC 2.7.2.3). Catalysed by phosphoglycerate kinase: KIK02_05695.
3. 3-Phospho-D-glyceroyl phosphate <=> D-Glyceraldehyde 3-phosphate. D-Glyceraldehyde 3-phosphate + Orthophosphate + NAD+ <=> 3-Phospho-D-glyceroyl phosphate + NADH + H+ (R01061, EC 1.2.1.12, 1.2.1.59). Catalysed by glyceraldehyde 3-phosphate dehydrogenase (phosphorylating): gap (KIK02_00505); glyceraldehyde-3-phosphate dehydrogenase (NAD(P)+) (phosphorylating): KIK02_14375. Alternatively: D-Glyceraldehyde 3-phosphate + Orthophosphate + NADP+ <=> 3-Phospho-D-glyceroyl phosphate + NADPH + H+ (R01063, EC 1.2.1.59). Catalysed by glyceraldehyde-3-phosphate dehydrogenase (NAD(P)+) (phosphorylating): KIK02_14375.
4. D-Glyceraldehyde 3-phosphate <=> Glycerone phosphate (R01015, EC 5.3.1.1). Catalysed by triosephosphate isomerase (TIM): tpiA (KIK02_17990).
5. D-Glyceraldehyde 3-phosphate + Glycerone phosphate <=> D-Fructose 1,6-bisphosphate. D-Fructose 1,6-bisphosphate <=> Glycerone phosphate + D-Glyceraldehyde 3-phosphate (R01068, EC 4.1.2.13). Catalysed by fructose-bisphosphate aldolase, class II: fba (KIK02_02215).
6. D-Fructose 1,6-bisphosphate => D-Fructose 6-phosphate. D-Fructose 1,6-bisphosphate + H2O <=> D-Fructose 6-phosphate + Orthophosphate (R00762, EC 3.1.3.11). Catalysed by fructose-1,6-bisphosphatase I: fbp (KIK02_18960); fructose-1,6-bisphosphatase II / sedoheptulose-1,7-bisphosphatase: glpX (KIK02_23185).
7. D-Fructose 6-phosphate + D-Glyceraldehyde 3-phosphate <=> D-Erythrose 4-phosphate + D-Xylulose 5-phosphate (R01067, EC 2.2.1.1). Catalysed by transketolase: tkt (KIK02_24280).
8. D-Erythrose 4-phosphate + Glycerone phosphate => Sedoheptulose 1,7-bisphosphate. Sedoheptulose 1,7-bisphosphate <=> Glycerone phosphate + D-Erythrose 4-phosphate (R01829, EC 4.1.2.13). Catalysed by fructose-bisphosphate aldolase, class II: fba.
9. From the product of step 7: D-Erythrose 4-phosphate + D-Fructose 6-phosphate <=> Sedoheptulose 7-phosphate + D-Glyceraldehyde 3-phosphate. Sedoheptulose 7-phosphate + D-Glyceraldehyde 3-phosphate <=> D-Erythrose 4-phosphate + D-Fructose 6-phosphate (R08575, EC 2.2.1.2). Catalysed by transaldolase: KIK02_00510, tal (KIK02_18965).
10. From the product of step 8: Sedoheptulose 1,7-bisphosphate => Sedoheptulose 7-phosphate. Sedoheptulose 1,7-bisphosphate + H2O <=> Sedoheptulose 7-phosphate + Orthophosphate (R01845, EC 3.1.3.11, 3.1.3.37). Catalysed by fructose-1,6-bisphosphatase II / sedoheptulose-1,7-bisphosphatase: glpX.
11. Sedoheptulose 7-phosphate + D-Glyceraldehyde 3-phosphate <=> D-Ribose 5-phosphate + D-Xylulose 5-phosphate (R01641, EC 2.2.1.1). Catalysed by transketolase: tkt.
12. D-Ribose 5-phosphate <=> D-Ribulose 5-phosphate (R01056, EC 5.3.1.6). Catalysed by ribose 5-phosphate isomerase A: rpiA (KIK02_22605).
13. From the product of step 11: D-Xylulose 5-phosphate <=> D-Ribulose 5-phosphate. D-Ribulose 5-phosphate <=> D-Xylulose 5-phosphate (R01529, EC 5.1.3.1). Catalysed by ribulose-phosphate 3-epimerase: KIK02_09585.
14. D-Ribulose 5-phosphate => D-Ribulose 1,5-bisphosphate. ATP + D-Ribulose 5-phosphate <=> ADP + D-Ribulose 1,5-bisphosphate (R01523, EC 2.7.1.19). Catalysed by phosphoribulokinase: KIK02_15835, KIK02_15850.

Reaction sequence 2:
1. alpha-D-Glucose => alpha-D-Glucose 6-phosphate. ATP + alpha-D-Glucose <=> ADP + alpha-D-Glucose 6-phosphate (R01786, EC 2.7.1.2). Catalysed by glucokinase: KIK02_00490; glucokinase: KIK02_14215. Alternatively: Polyphosphate + alpha-D-Glucose <=> Polyphosphate + alpha-D-Glucose 6-phosphate (R02189, EC 2.7.1.63). Catalysed by polyphosphate glucokinase: KIK02_07030.
2. alpha-D-Glucose 6-phosphate <=> D-Fructose 6-phosphate (R13199, EC 5.3.1.9). Catalysed by glucose-6-phosphate isomerase: KIK02_00495.
3. D-Fructose 6-phosphate => D-Fructose 1,6-bisphosphate. ATP + D-Fructose 6-phosphate <=> ADP + D-Fructose 1,6-bisphosphate (R00756, EC 2.7.1.11). Catalysed by ATP-dependent phosphofructokinase / diphosphate-dependent phosphofructokinase: KIK02_08900, KIK02_12010, KIK02_20980.
4. D-Fructose 1,6-bisphosphate <=> Glycerone phosphate + D-Glyceraldehyde 3-phosphate. Reaction R01068 (fba), as in step 5 of reaction sequence 1.
5. Glycerone phosphate <=> D-Glyceraldehyde 3-phosphate. Reaction R01015 (tpiA), as in step 4 of reaction sequence 1.
6. D-Glyceraldehyde 3-phosphate <=> 3-Phospho-D-glyceroyl phosphate. Reaction R01061 (gap, KIK02_14375), as in step 3 of reaction sequence 1. Alternatively: Reaction R01063 (KIK02_14375), as in step 3 of reaction sequence 1.
7. 3-Phospho-D-glyceroyl phosphate <=> 3-Phospho-D-glycerate. Reaction R01512 (KIK02_05695), as in step 2 of reaction sequence 1.
8. 3-Phospho-D-glycerate <=> 2-Phospho-D-glycerate. 2-Phospho-D-glycerate <=> 3-Phospho-D-glycerate (R01518, EC 5.4.2.12). Catalysed by 2,3-bisphosphoglycerate-independent phosphoglycerate mutase: gpmI (KIK02_02045).
9. 2-Phospho-D-glycerate <=> Phosphoenolpyruvate. 2-Phospho-D-glycerate <=> Phosphoenolpyruvate + H2O (R00658, EC 4.2.1.11). Catalysed by enolase 1/2/3: eno (KIK02_10235).
10. Phosphoenolpyruvate => Pyruvate. ATP + Pyruvate <=> ADP + Phosphoenolpyruvate (R00200, EC 2.7.1.40). Catalysed by pyruvate kinase: pyk (KIK02_04090), pyk (KIK02_04760), KIK02_11025.

Reaction sequence 3:
1. beta-D-Glucose 6-phosphate => D-Glucono-1,5-lactone 6-phosphate. beta-D-Glucose 6-phosphate + NADP+ <=> D-Glucono-1,5-lactone 6-phosphate + NADPH + H+ (R02736, EC 1.1.1.363, 1.1.1.49). Catalysed by glucose-6-phosphate 1-dehydrogenase: KIK02_18970. Alternatively: beta-D-Glucose 6-phosphate + NAD+ <=> D-Glucono-1,5-lactone 6-phosphate + NADH + H+ (R10907, EC 1.1.1.363). Catalysed by glucose-6-phosphate 1-dehydrogenase: KIK02_18970.
2. D-Glucono-1,5-lactone 6-phosphate => 6-Phospho-D-gluconate. D-Glucono-1,5-lactone 6-phosphate + H2O <=> 6-Phospho-D-gluconate (R02035, EC 3.1.1.31). Catalysed by 6-phosphogluconolactonase: pgl (KIK02_24010).
3. 6-Phospho-D-gluconate => D-Ribulose 5-phosphate. 6-Phospho-D-gluconate + NADP+ <=> D-Ribulose 5-phosphate + CO2 + NADPH + H+ (R01528, EC 1.1.1.44). Catalysed by 6-phosphogluconate dehydrogenase: gnd (KIK02_08555). Alternatively: 6-Phospho-D-gluconate + NAD+ <=> D-Ribulose 5-phosphate + CO2 + NADH + H+ (R10221, EC 1.1.1.343). Catalysed by 6-phosphogluconate dehydrogenase: gnd.
4. D-Ribulose 5-phosphate <=> D-Xylulose 5-phosphate. Reaction R01529 (KIK02_09585), as in step 13 of reaction sequence 1.
5. From the product of step 3: D-Ribulose 5-phosphate <=> D-Ribose 5-phosphate. Reaction R01056 (rpiA), as in step 12 of reaction sequence 1.
6. D-Ribose 5-phosphate + D-Xylulose 5-phosphate <=> Sedoheptulose 7-phosphate + D-Glyceraldehyde 3-phosphate. Reaction R01641 (tkt), as in step 11 of reaction sequence 1.
7. Sedoheptulose 7-phosphate + D-Glyceraldehyde 3-phosphate <=> D-Erythrose 4-phosphate + D-Fructose 6-phosphate. Reaction R08575 (KIK02_00510, tal), as in step 9 of reaction sequence 1.
8. D-Erythrose 4-phosphate + D-Xylulose 5-phosphate <=> D-Fructose 6-phosphate + D-Glyceraldehyde 3-phosphate. Reaction R01067 (tkt), as in step 7 of reaction sequence 1.
9. D-Fructose 6-phosphate <=> alpha-D-Glucose 6-phosphate. Reaction R13199 (KIK02_00495), as in step 2 of reaction sequence 2.
10. alpha-D-Glucose 6-phosphate <=> beta-D-Glucose 6-phosphate (R02739, EC 5.3.1.9). Catalysed by glucose-6-phosphate isomerase: KIK02_00495.

Reaction sequence 4:
1. Acetyl-CoA + Oxaloacetate <=> Citrate. Citrate + CoA <=> Acetyl-CoA + H2O + Oxaloacetate (R00351, EC 2.3.3.5). Catalysed by 2-methylcitrate synthase: KIK02_20260.
2. Citrate => cis-Aconitate. Citrate <=> cis-Aconitate + H2O (R01325, EC 4.2.1.3). Catalysed by aconitate hydratase 2 / 2-methylisocitrate dehydratase: acnB (KIK02_10425).
3. cis-Aconitate => Isocitrate. Isocitrate <=> cis-Aconitate + H2O (R01900, EC 4.2.1.3). Catalysed by aconitate hydratase 2 / 2-methylisocitrate dehydratase: acnB.
4. Isocitrate => Glyoxylate. Isocitrate <=> Succinate + Glyoxylate (R00479, EC 4.1.3.1). Catalysed by isocitrate/methylisocitrate lyase: aceA (KIK02_03415).
5. Acetyl-CoA + Glyoxylate <=> (S)-Malate. (S)-Malate + CoA <=> Acetyl-CoA + H2O + Glyoxylate (R00472, EC 2.3.3.9). Catalysed by malate synthase: aceB (KIK02_03420).
6. (S)-Malate <=> Oxaloacetate. (S)-Malate + NAD+ <=> Oxaloacetate + NADH + H+ (R00342, EC 1.1.1.37). Catalysed by malate dehydrogenase: mdh (KIK02_00615).

Reaction sequence 5:
1. Glycine + Lipoylprotein <=> [Protein]-S8-aminomethyldihydrolipoyllysine + CO2 (R03425, EC 1.4.4.2). Catalysed by glycine cleavage system P protein (glycine dehydrogenase): gcvP (KIK02_19275).
2. [Protein]-S8-aminomethyldihydrolipoyllysine + Tetrahydrofolate <=> Dihydrolipoylprotein + 5,10-Methylenetetrahydrofolate + Ammonia (R04125, EC 2.1.2.10). Catalysed by glycine cleavage system T protein (aminomethyltransferase): gcvT (KIK02_10210).
3. Dihydrolipoylprotein => Lipoylprotein. Dihydrolipoylprotein + NAD+ <=> Lipoylprotein + NADH + H+ (R03815, EC 1.8.1.4). Catalysed by dihydrolipoyl dehydrogenase: lpdA (KIK02_14440).
4. From the substrate of step 2: Glycine + Tetrahydrofolate => Ammonia + 5,10-Methylenetetrahydrofolate. Glycine + Tetrahydrofolate + NAD+ <=> 5,10-Methylenetetrahydrofolate + Ammonia + CO2 + NADH + H+ (R01221, EC 1.4.1.27). Catalysed by glycine cleavage system P protein (glycine dehydrogenase): gcvP; dihydrolipoyl dehydrogenase: lpdA; glycine cleavage system T protein (aminomethyltransferase): gcvT; glycine cleavage system H protein: gcvH (KIK02_10215).

Reaction sequence 6:
1. Oxaloacetate + Acetyl-CoA <=> Citrate. Reaction R00351 (KIK02_20260), as in step 1 of reaction sequence 4.
2. Citrate => Isocitrate. Reaction R01325 (acnB), as in step 2 of reaction sequence 4. Then: Reaction R01900 (acnB), as in step 3 of reaction sequence 4. Alternatively: Citrate <=> Isocitrate (R01324, EC 4.2.1.3). Catalysed by aconitate hydratase 2 / 2-methylisocitrate dehydratase: acnB.
3. Isocitrate => 2-Oxoglutarate. Isocitrate + NADP+ <=> Oxalosuccinate + NADPH + H+ (R01899, EC 1.1.1.42). Catalysed by isocitrate dehydrogenase: KIK02_13450. Then: Oxalosuccinate <=> 2-Oxoglutarate + CO2 (R00268, EC 1.1.1.42). Catalysed by isocitrate dehydrogenase: KIK02_13450. Alternatively: Isocitrate + NADP+ <=> 2-Oxoglutarate + CO2 + NADPH + H+ (R00267, EC 1.1.1.42). Catalysed by isocitrate dehydrogenase: KIK02_13450.

Reaction sequence 7:
1. Pyruvate + Thiamin diphosphate => 2-(alpha-Hydroxyethyl)thiamine diphosphate. Pyruvate + Thiamin diphosphate <=> 2-(alpha-Hydroxyethyl)thiamine diphosphate + CO2 (R00014, EC 1.2.4.1). Catalysed by pyruvate dehydrogenase E1 component subunit alpha: pdhA (KIK02_16540); pyruvate dehydrogenase E1 component subunit beta: KIK02_19500.
2. 2-(alpha-Hydroxyethyl)thiamine diphosphate + Enzyme N6-(lipoyl)lysine <=> [Dihydrolipoyllysine-residue acetyltransferase] S-acetyldihydrolipoyllysine + Thiamin diphosphate (R03270, EC 1.2.4.1). Catalysed by pyruvate dehydrogenase E1 component subunit alpha: pdhA; pyruvate dehydrogenase E1 component subunit beta: KIK02_19500.
3. [Dihydrolipoyllysine-residue acetyltransferase] S-acetyldihydrolipoyllysine => Acetyl-CoA + Enzyme N6-(dihydrolipoyl)lysine. Acetyl-CoA + Enzyme N6-(dihydrolipoyl)lysine <=> CoA + [Dihydrolipoyllysine-residue acetyltransferase] S-acetyldihydrolipoyllysine (R02569, EC 2.3.1.12). Catalysed by pyruvate dehydrogenase E2 component (dihydrolipoyllysine-residue acetyltransferase): KIK02_03580.
- Alternative to steps 1-3: Pyruvate => Acetyl-CoA. Pyruvate + CoA + NAD+ <=> Acetyl-CoA + CO2 + NADH + H+ (R00209, EC 1.2.1.104). Catalysed by pyruvate dehydrogenase E1 component subunit alpha: pdhA; pyruvate dehydrogenase E1 component subunit beta: KIK02_19500; dihydrolipoyl dehydrogenase: lpdA; pyruvate dehydrogenase E2 component (dihydrolipoyllysine-residue acetyltransferase): KIK02_03580. Alternatively: 2 Reduced ferredoxin + Acetyl-CoA + CO2 + 2 H+ <=> 2 Oxidized ferredoxin + Pyruvate + CoA (R01196, EC 1.2.7.1). Catalysed by pyruvate-ferredoxin/flavodoxin oxidoreductase: nifJ (KIK02_12020). Alternatively: Pyruvate + CoA + Oxidized flavodoxin <=> Acetyl-CoA + CO2 + Reduced flavodoxin (R10866, EC 1.2.8.1). Catalysed by pyruvate-ferredoxin/flavodoxin oxidoreductase: nifJ.
4. Enzyme N6-(dihydrolipoyl)lysine => Enzyme N6-(lipoyl)lysine. Enzyme N6-(dihydrolipoyl)lysine + NAD+ <=> Enzyme N6-(lipoyl)lysine + NADH + H+ (R07618, EC 1.8.1.4). Catalysed by dihydrolipoyl dehydrogenase: lpdA.

Reaction sequence 8:
1. L-Serine => O-Acetyl-L-serine. L-Serine + Acetyl-CoA <=> O-Acetyl-L-serine + CoA (R00586, EC 2.3.1.30). Catalysed by serine O-acetyltransferase: KIK02_00345, cysE (KIK02_04035), cysE (KIK02_24580).
2. O-Acetyl-L-serine + Hydrogen sulfide => L-Cysteine. O-Acetyl-L-serine + Hydrogen sulfide <=> L-Cysteine + Acetate (R00897, EC 2.5.1.47). Catalysed by cysteine synthase: cysK (KIK02_05790), KIK02_06080, cysK (KIK02_22060).

Reaction sequence 9:
1. Acetyl-CoA <=> Acetyl phosphate. Acetyl-CoA + Orthophosphate <=> CoA + Acetyl phosphate (R00230, EC 2.3.1.8). Catalysed by phosphate acetyltransferase: pta (KIK02_01570).
2. Acetyl phosphate <=> Acetate. ATP + Acetate <=> ADP + Acetyl phosphate (R00315, EC 2.7.2.1). Catalysed by acetate kinase: KIK02_11030.

Reaction sequence 10 (genes listed for only part of it):
1. Acetyl-CoA <=> Pyruvate. Reaction R01196 (nifJ), as in the alternative to steps 1-3 of reaction sequence 7. Alternatively: Reaction R10866 (nifJ), as in the alternative to steps 1-3 of reaction sequence 7.
2. Pyruvate => Phosphoenolpyruvate. ATP + Pyruvate + H2O <=> AMP + Phosphoenolpyruvate + Orthophosphate (R00199, EC 2.7.9.2). Catalysed by pyruvate, water dikinase: KIK02_11330, ppsA (KIK02_11570), ppsA (KIK02_12085), KIK02_19425.
3. Phosphoenolpyruvate => Oxaloacetate. Orthophosphate + Oxaloacetate <=> H2O + Phosphoenolpyruvate + CO2 (R00345, EC 4.1.1.31). Catalysed by phosphoenolpyruvate carboxylase: ppc (KIK02_02220).
4. Oxaloacetate <=> (S)-Malate. Reaction R00342 (mdh), as in step 6 of reaction sequence 4.
5. (S)-Malate <=> Fumarate. (S)-Malate <=> Fumarate + H2O (R01082, EC 4.2.1.2). Catalysed by fumarate hydratase, class II: KIK02_14945.
6. Fumarate <=> Succinate. Quinone + Succinate <=> Hydroquinone + Fumarate (R02164, EC 1.3.5.1). Catalysed by succinate dehydrogenase flavoprotein subunit: KIK02_23045; succinate dehydrogenase iron-sulfur subunit: KIK02_14570; succinate dehydrogenase cytochrome b subunit: KIK02_24295.
7. Succinate <=> Succinyl-CoA. ATP + Succinate + CoA <=> ADP + Orthophosphate + Succinyl-CoA (R00405, EC 6.2.1.5). Catalysed by succinyl-CoA synthetase alpha subunit: KIK02_21310; succinyl-CoA synthetase beta subunit: KIK02_21315.
8. Succinyl-CoA <=> 2-Oxoglutarate. Reaction R01197. No gene is listed for this step.
9. 2-Oxoglutarate <=> Isocitrate. Reaction R00267 (KIK02_13450), as in step 3 of reaction sequence 6.
10. Isocitrate => cis-Aconitate. Reaction R01900 (acnB), as in step 3 of reaction sequence 4.
11. cis-Aconitate => Citrate. Reaction R01325 (acnB), as in step 2 of reaction sequence 4.
12. Citrate => (3S)-Citryl-CoA. Reaction R01322. No gene is listed for this step.
13. (3S)-Citryl-CoA => Oxaloacetate + Acetyl-CoA. Reaction R00354. No gene is listed for this step.

Reaction sequence 11 (genes listed for only part of it):
1. D-Ribulose 1,5-bisphosphate => 2-Phosphoglycolate + 3-Phospho-D-glycerate. D-Ribulose 1,5-bisphosphate + Oxygen <=> 3-Phospho-D-glycerate + 2-Phosphoglycolate (R03140, EC 4.1.1.39). Catalysed by ribulose-bisphosphate carboxylase large chain: KIK02_17265; ribulose-bisphosphate carboxylase small chain: KIK02_17275.
2. 2-Phosphoglycolate => Glycolate. Reaction R01334. No gene is listed for this step.
3. Glycolate + Oxygen => Glyoxylate + Hydrogen peroxide. Reaction R00475. No gene is listed for this step.
4. Hydrogen peroxide => Oxygen. Reaction R00009. No gene is listed for this step.
5. From the product of step 3: Glyoxylate + L-Glutamate => 2-Oxoglutarate + Glycine. Glycine + 2-Oxoglutarate <=> Glyoxylate + L-Glutamate (R00372, EC 2.6.1.44). Catalysed by alanine-glyoxylate transaminase / serine-glyoxylate transaminase / serine-pyruvate transaminase: KIK02_24805.
- Alternative to step 5: Glyoxylate => Glycine. L-Alanine + Glyoxylate <=> Pyruvate + Glycine (R00369, EC 2.6.1.44). Catalysed by alanine-glyoxylate transaminase / serine-glyoxylate transaminase / serine-pyruvate transaminase: KIK02_24805.
6. Glycine => L-Serine. 5,10-Methylenetetrahydrofolate + Glycine + H2O <=> Tetrahydrofolate + L-Serine (R00945, EC 2.1.2.1). Catalysed by glycine hydroxymethyltransferase: KIK02_13780.
7. L-Serine + Glyoxylate <=> Hydroxypyruvate + Glycine (R00588, EC 2.6.1.45). Catalysed by alanine-glyoxylate transaminase / serine-glyoxylate transaminase / serine-pyruvate transaminase: KIK02_24805.
8. Hydroxypyruvate => D-Glycerate. Reaction R01388 or R01392. No gene is listed for this step.
9. D-Glycerate => 3-Phospho-D-glycerate. ATP + D-Glycerate <=> ADP + 3-Phospho-D-glycerate (R01514, EC 2.7.1.31). Catalysed by D-glycerate 3-kinase: KIK02_17840.
10. From the product of step 7: Glycine => Ammonia. Reaction R01221 (gcvP, lpdA, gcvT, gcvH), as in step 4 of reaction sequence 5.

Further reactions:
- Acetyl-CoA => Malonyl-CoA. ATP + Acetyl-CoA + HCO3- <=> ADP + Orthophosphate + Malonyl-CoA (R00742, EC 6.4.1.2). Catalysed by acetyl-CoA carboxylase, biotin carboxylase subunit: accC (KIK02_07315); acetyl-CoA carboxylase carboxyl transferase subunit alpha: KIK02_13605; acetyl-CoA carboxylase carboxyl transferase subunit beta: accD (KIK02_14640); acetyl-CoA carboxylase biotin carboxyl carrier protein: accB (KIK02_04105).
- Acetoacetyl-CoA <=> Acetyl-CoA. 2 Acetyl-CoA <=> CoA + Acetoacetyl-CoA (R00238, EC 2.3.1.9). Catalysed by acetyl-CoA C-acetyltransferase: KIK02_01395.
- Acetoacetyl-CoA <=> (R)-3-Hydroxybutanoyl-CoA. (R)-3-Hydroxybutanoyl-CoA + NADP+ <=> Acetoacetyl-CoA + NADPH + H+ (R01977, EC 1.1.1.36). Catalysed by acetoacetyl-CoA reductase: KIK02_01400.
- (S)-Malate <=> Pyruvate. (S)-Malate + NAD+ <=> Pyruvate + CO2 + NADH + H+ (R00214, EC 1.1.1.38). Catalysed by malate dehydrogenase (oxaloacetate-decarboxylating): KIK02_23200.
- Acetate => Acetyl-CoA. ATP + Acetate + CoA <=> AMP + Diphosphate + Acetyl-CoA (R00235, EC 6.2.1.1). Catalysed by acetyl-CoA synthetase: acs (KIK02_01565), acs (KIK02_03515).
- 10-Formyltetrahydrofolate => 5,10-Methenyltetrahydrofolate. 5,10-Methenyltetrahydrofolate + H2O <=> 10-Formyltetrahydrofolate + H+ (R01655, EC 3.5.4.9). Catalysed by methylenetetrahydrofolate dehydrogenase (NADP+) / methenyltetrahydrofolate cyclohydrolase: folD (KIK02_11195).
- 5,10-Methenyltetrahydrofolate => 5,10-Methylenetetrahydrofolate. 5,10-Methylenetetrahydrofolate + NADP+ <=> 5,10-Methenyltetrahydrofolate + NADPH (R01220, EC 1.5.1.5). Catalysed by methylenetetrahydrofolate dehydrogenase (NADP+) / methenyltetrahydrofolate cyclohydrolase: folD.
- 5,10-Methylenetetrahydrofolate => 5-Methyltetrahydrofolate. 5-Methyltetrahydrofolate + NAD+ <=> 5,10-Methylenetetrahydrofolate + NADH + H+ (R07168, EC 1.5.1.54). Catalysed by methylenetetrahydrofolate reductase (NADH): KIK02_17895.
- 3-Oxopropanoate => Acetyl-CoA. 3-Oxopropanoate + CoA + NAD+ <=> Acetyl-CoA + CO2 + NADH + H+ (R00705, EC 1.2.1.18, 1.2.1.27). Catalysed by malonate-semialdehyde dehydrogenase (acetylating) / methylmalonate-semialdehyde dehydrogenase: KIK02_24790.
- 3-Oxopropanoate => Acetyl-CoA. 3-Oxopropanoate + CoA + NADP+ <=> Acetyl-CoA + CO2 + NADPH + H+ (R00706, EC 1.2.1.18). Catalysed by malonate-semialdehyde dehydrogenase (acetylating) / methylmalonate-semialdehyde dehydrogenase: KIK02_24790.
- 2-Dehydro-3-deoxy-6-phospho-D-gluconate <=> D-Glyceraldehyde 3-phosphate + Pyruvate (R05605, EC 4.1.2.14). Catalysed by 2-dehydro-3-deoxyphosphogluconate aldolase / (4S)-4-hydroxy-2-oxoglutarate aldolase: KIK02_18525.
- Oxaloacetate => Phosphoenolpyruvate. ATP + Oxaloacetate <=> ADP + Phosphoenolpyruvate + CO2 (R00341, EC 4.1.1.49). Catalysed by phosphoenolpyruvate carboxykinase (ATP): pckA (KIK02_12080).
- 3-Phospho-D-glycerate => 3-Phosphonooxypyruvate. 3-Phospho-D-glycerate + NAD+ <=> 3-Phosphonooxypyruvate + NADH + H+ (R01513, EC 1.1.1.95). Catalysed by D-3-phosphoglycerate dehydrogenase / 2-oxoglutarate reductase: serA (KIK02_14475).
- D-Ribose 5-phosphate <=> 5-Phospho-alpha-D-ribose 1-diphosphate. ATP + D-Ribose 5-phosphate <=> AMP + 5-Phospho-alpha-D-ribose 1-diphosphate (R01049, EC 2.7.6.1). Catalysed by ribose-phosphate pyrophosphokinase: KIK02_14850.
- (Z)-But-2-ene-1,2,3-tricarboxylate <=> (2S,3R)-3-Hydroxybutane-1,2,3-tricarboxylate. (2S,3R)-3-Hydroxybutane-1,2,3-tricarboxylate <=> (Z)-But-2-ene-1,2,3-tricarboxylate + H2O (R04425, EC 4.2.1.99). Catalysed by aconitate hydratase 2 / 2-methylisocitrate dehydratase: acnB.
- D-Glyceraldehyde 3-phosphate => 3-Phospho-D-glycerate. D-Glyceraldehyde 3-phosphate + NADP+ + H2O <=> 3-Phospho-D-glycerate + NADPH + H+ (R01058, EC 1.2.1.9). Catalysed by glyceraldehyde-3-phosphate dehydrogenase (NADP+): KIK02_07735.
- 2-Oxoglutarate => Succinyl-CoA. 2-Oxoglutarate + CoA + NAD+ <=> Succinyl-CoA + CO2 + NADH + H+ (R08549, EC 1.2.1.105). Catalysed by dihydrolipoyl dehydrogenase: lpdA.
- alpha-D-Glucose 6-phosphate <=> beta-D-Fructose 6-phosphate (R02740, EC 5.3.1.9). Catalysed by glucose-6-phosphate isomerase: KIK02_00495.
- L-Serine => Ammonia + Pyruvate. L-Serine <=> Pyruvate + Ammonia (R00220, EC 4.3.1.19). Catalysed by threonine dehydratase: ilvA (KIK02_24430).
- Formaldehyde => Formate. S-Formylglutathione + H2O <=> Formate + Glutathione (R00527, EC 3.1.2.12). Catalysed by S-formylglutathione hydrolase: fghA (KIK02_06820).
- Formaldehyde => Formate. S-(Hydroxymethyl)glutathione + NAD+ <=> S-Formylglutathione + NADH + H+ (R06983, EC 1.1.1.284). Catalysed by S-(hydroxymethyl)glutathione dehydrogenase / alcohol dehydrogenase: KIK02_06825.

This pathway is Carbon metabolism - Leptodesmis sichuanensis.
KEGG pathway lsc01200
Class: Pathway map

Carbon metabolism is the most basic aspect of life. This map presents an overall view of central carbon metabolism, where the number of carbons is shown for each compound denoted by a circle, excluding a cofactor (CoA, CoM, THF, or THMPT) that is replaced by an asterisk. The map contains carbon utilization pathways of glycolysis (map00010), pentose phosphate pathway (map00030), and citrate cycle (map00020), and six known carbon fixation pathways (map00710 and map00720) as well as some pathways of methane metabolism (map00680). The six carbon fixation pathways are: (1) reductive pentose phosphate cycle (Calvin cycle) in plants and cyanobacteria that perform oxygenic photosynthesis, (2) reductive citrate cycle in photosynthetic green sulfur bacteria and some chemolithoautotrophs, (3) 3-hydroxypropionate bi-cycle in photosynthetic green nonsulfur bacteria, two variants of 4-hydroxybutyrate pathways in Crenarchaeota called (4) hydroxypropionate-hydroxybutyrate cycle and (5) dicarboxylate-hydroxybutyrate cycle, and (6) reductive acetyl-CoA pathway in methanogenic bacteria.

Modules complete in this genome:
- Cysteine biosynthesis, serine => cysteine (M00021)
- Citrate cycle, first carbon oxidation, oxaloacetate => 2-oxoglutarate (M00010)
- Glyoxylate cycle (M00012)
- Glycolysis, core module involving three-carbon compounds (M00002)
- Pentose phosphate pathway (Pentose phosphate cycle) (M00004)
- PRPP biosynthesis, ribose-5P => PRPP (M00005)
- Pentose phosphate pathway, oxidative phase, glucose-6P => ribulose-5P (M00006)
- Glycolysis (Embden-Meyerhof pathway), glucose => pyruvate (M00001)
- Pentose phosphate pathway, non-oxidative phase, fructose-6P => ribose-5P (M00007)
- Glycine cleavage system (M00621)
- Phosphate acetyltransferase-acetate kinase pathway, acetyl-CoA => acetate (M00579)
- CAM (Crassulacean acid metabolism), dark (M00168)
- Pyruvate oxidation, pyruvate => acetyl-CoA (M00307)
- Reductive pentose phosphate cycle (Calvin cycle) (M00165)
